Exchange/demand reaction in Treponema denticola ATCC 35404
Subsystem of AGORA2 Treponema denticola ATCC 35404, a genome-scale metabolic model of Treponema denticola ATCC 35404, version 2.01. It holds 141 reactions and 102 genes.

1. Demand for ATP, Cytosolic
   ATP + H2O => ADP + H+ + phosphate  (cytosol)
   MetaNetX MNXR892

2. DNA replication
   => DNA replication  (cytosol)
   Genes: HMPREF9721_RS07195 and unknown genes and HMPREF9721_RS01630 and (HMPREF9721_RS02315 or HMPREF9721_RS10515) and HMPREF9721_RS04660 and HMPREF9721_RS00710 and HMPREF9721_RS05800 and HMPREF9721_RS11415 and HMPREF9721_RS11420 and HMPREF9721_RS07185 and unknown gene and HMPREF9721_RS08625 and (HMPREF9721_RS03375 or HMPREF9721_RS10745) and HMPREF9721_RS00075 and HMPREF9721_RS08310 and unknown gene and HMPREF9721_RS07200 and HMPREF9721_RS01425 and HMPREF9721_RS04075 and unknown gene and HMPREF9721_RS05070 and unknown gene

3. Protein biosynthesis
   => Protein biosynthesis  (cytosol)
   Genes: HMPREF9721_RS10940 and HMPREF9721_RS01870 and HMPREF9721_RS08180 and HMPREF9721_RS11015 and unknown gene and HMPREF9721_RS10925 and unknown gene and HMPREF9721_RS10965 and HMPREF9721_RS12410 and HMPREF9721_RS12215 and unknown gene and HMPREF9721_RS10950 and HMPREF9721_RS05130 and HMPREF9721_RS00690 and HMPREF9721_RS00805 and HMPREF9721_RS12275 and HMPREF9721_RS05090 and HMPREF9721_RS11005 and HMPREF9721_RS05720 and HMPREF9721_RS10945 and HMPREF9721_RS10980 and HMPREF9721_RS11450 and HMPREF9721_RS09985 and HMPREF9721_RS04255 and HMPREF9721_RS09990 and HMPREF9721_RS02675 and HMPREF9721_RS12175 and HMPREF9721_RS01470 and HMPREF9721_RS02665 and HMPREF9721_RS11315 and HMPREF9721_RS10955 and HMPREF9721_RS13290 and HMPREF9721_RS07735 and HMPREF9721_RS05480 and HMPREF9721_RS02465 and HMPREF9721_RS05475 and HMPREF9721_RS02220 and HMPREF9721_RS01170 and HMPREF9721_RS04935 and HMPREF9721_RS10970 and HMPREF9721_RS05485 and HMPREF9721_RS11865 and HMPREF9721_RS11010 and HMPREF9721_RS12210 and HMPREF9721_RS12110 and HMPREF9721_RS07660 and HMPREF9721_RS10935 and HMPREF9721_RS10990 and HMPREF9721_RS03225 and HMPREF9721_RS13350 and HMPREF9721_RS02310 and HMPREF9721_RS10975 and HMPREF9721_RS01875 and HMPREF9721_RS11035 and HMPREF9721_RS11040 and HMPREF9721_RS11050 and HMPREF9721_RS10960 and HMPREF9721_RS06615 and HMPREF9721_RS03160 and HMPREF9721_RS11470 and HMPREF9721_RS02305 and unknown gene and HMPREF9721_RS04260 and HMPREF9721_RS10930 and HMPREF9721_RS02320 and HMPREF9721_RS11000 and HMPREF9721_RS02150 and HMPREF9721_RS10995 and HMPREF9721_RS05370 and HMPREF9721_RS11900 and HMPREF9721_RS11020 and HMPREF9721_RS11025 and HMPREF9721_RS09980 and HMPREF9721_RS11310 and HMPREF9721_RS05510 and HMPREF9721_RS11355 and HMPREF9721_RS10985

4. RNA transcription
   => RNA transcription  (cytosol)
   Genes: HMPREF9721_RS12495 and unknown genes and HMPREF9721_RS12120 and HMPREF9721_RS11465 and HMPREF9721_RS05365 and HMPREF9721_RS05465 and HMPREF9721_RS05470 and unknown gene and (HMPREF9721_RS00715 or HMPREF9721_RS11700) and HMPREF9721_RS11045 and HMPREF9721_RS12140 and unknown gene

Boundary reactions, cytosol, leaves the system: 5-deoxyribose; 5-Methylthio-D-ribose.

Boundary reactions, extracellular space, both ways: 1,2-Diacyl-sn-glycerol (dioctadecanoyl, n-C18:0); meso-2,6-Diaminoheptanedioate; 4-hydroxybenzoate; Acetate; Acetaldehyde; N-acetyl-D-glucosamine; Adenine; Adenosine; Adenosylcobalamin; L-alanine; L-alanyl-L-aspartate; L-alanyl-L-glutamine; L-alanyl-L-glutamate; L-alanylglycine; L-alanyl-L-histidine; L-alanyl-L-leucine; L-alanyl-L-threonine; D-Arabinose; Arbutin; L-arginine; Arsenobetaine; L-asparagine; arsenite; arsenate; Biotin; Butyrate; calcium(2+); Cob(I)alamin; Cob(II)alamin; Cadmium; L-cysteinylglycine; cholesterol; Citrate; Chloride; Carbon dioxide; Co2+; chromate; cytosine; Cu2+; L-cysteine; Cytidine; Ethanol; Fe2+; Fe3+; Folate; Formate; D-Fructose; Fumarate; D-Galactose; galactitol; D-Glucosamine; D-glucose; L-glutamine; L-glutamate; Glutarate; Glycine; Glycyl-L-asparagine; Glycyl-L-aspartate; glycine betaine; Gly-Cys; Glycyl-L-glutamine; Glycyl-L-glutamate; Glycylleucine; Glycyl-L-methionine; Glycylphenylalanine; Glycylproline; Glycyl-L-tyrosine; proton; Water; Hydrogen sulfide; Hg2+; L-histidine; Hypoxanthine; L-isoleucine; Indole; potassium; D-lactate; L-lactate; lanosterol; L-leucine; L-lysine; Maltose; D-Mannose; Melibiose; L-methionine; L-methionyl-L-alanine; magnesium; Mn2+; D-Mannitol; Menaquinone 7; Menaquinone 8; Sodium; Nicotinate; Nicotinamide; Ammonium; Nitrite; Nitrate; O2; octadecenoate (n-C18:1); Ornithine; Lead; L-phenylalanine; Protoheme; hydrogenphosphate; (R)-Pantothenate; Propionate; Propanal; 1-Propanol; L-proline; Putrescine; Pyridoxal; Pyridoxal 5-phosphate; Pyruvate; Ubiquinone-8; Riboflavin; Salicin; D-glucitol; L-serine; Siroheme; sulfate; Spermidine; Succinate; Sucrose; Taurine; Thiamin; L-threonine; Trehalose; L-tryptophan; tetradecanoate (n-C14:0); L-tyrosine; uracil; Urea; L-valine; Zinc.

Boundary reactions, cytosol, both ways: Produced biomass.

Genes: HMPREF9721_RS07195, HMPREF9721_RS01630, HMPREF9721_RS02315, HMPREF9721_RS10515, HMPREF9721_RS04660, HMPREF9721_RS00710, HMPREF9721_RS05800, HMPREF9721_RS11415, HMPREF9721_RS11420, HMPREF9721_RS07185, HMPREF9721_RS08625, HMPREF9721_RS03375, HMPREF9721_RS10745, HMPREF9721_RS00075, HMPREF9721_RS08310, HMPREF9721_RS07200, HMPREF9721_RS01425, HMPREF9721_RS04075, HMPREF9721_RS05070, HMPREF9721_RS10940, HMPREF9721_RS01870, HMPREF9721_RS08180, HMPREF9721_RS11015, HMPREF9721_RS10925, HMPREF9721_RS10965, HMPREF9721_RS12410, HMPREF9721_RS12215, HMPREF9721_RS10950, HMPREF9721_RS05130, HMPREF9721_RS00690, HMPREF9721_RS00805, HMPREF9721_RS12275, HMPREF9721_RS05090, HMPREF9721_RS11005, HMPREF9721_RS05720, HMPREF9721_RS10945, HMPREF9721_RS10980, HMPREF9721_RS11450, HMPREF9721_RS09985, HMPREF9721_RS04255, HMPREF9721_RS09990, HMPREF9721_RS02675, HMPREF9721_RS12175, HMPREF9721_RS01470, HMPREF9721_RS02665, HMPREF9721_RS11315, HMPREF9721_RS10955, HMPREF9721_RS13290, HMPREF9721_RS07735, HMPREF9721_RS05480, HMPREF9721_RS02465, HMPREF9721_RS05475, HMPREF9721_RS02220, HMPREF9721_RS01170, HMPREF9721_RS04935, HMPREF9721_RS10970, HMPREF9721_RS05485, HMPREF9721_RS11865, HMPREF9721_RS11010, HMPREF9721_RS12210, HMPREF9721_RS12110, HMPREF9721_RS07660, HMPREF9721_RS10935, HMPREF9721_RS10990, HMPREF9721_RS03225, HMPREF9721_RS13350, HMPREF9721_RS02310, HMPREF9721_RS10975, HMPREF9721_RS01875, HMPREF9721_RS11035, HMPREF9721_RS11040, HMPREF9721_RS11050, HMPREF9721_RS10960, HMPREF9721_RS06615, HMPREF9721_RS03160, HMPREF9721_RS11470, HMPREF9721_RS02305, HMPREF9721_RS04260, HMPREF9721_RS10930, HMPREF9721_RS02320, HMPREF9721_RS11000, HMPREF9721_RS02150, HMPREF9721_RS10995, HMPREF9721_RS05370, HMPREF9721_RS11900, HMPREF9721_RS11020, HMPREF9721_RS11025, HMPREF9721_RS09980, HMPREF9721_RS11310, HMPREF9721_RS05510, HMPREF9721_RS11355, HMPREF9721_RS10985, HMPREF9721_RS12495, HMPREF9721_RS12120, HMPREF9721_RS11465, HMPREF9721_RS05365, HMPREF9721_RS05465, HMPREF9721_RS05470, HMPREF9721_RS00715, HMPREF9721_RS11700, HMPREF9721_RS11045, HMPREF9721_RS12140